iBWG_1329 (pascalaldo/bigg_models_data): Membrane Lipid Metabolism
Organism: an organism or community that the file does not name
52 reactions and 15 genes.

1. acyl-CoA dehydrogenase (butanoyl-CoA) (ACOAD1f), EC 1.3.3.6, 1.3.8.1, 1.3.8.7
   Butanoyl-CoA + Flavin adenine dinucleotide oxidized <=> Flavin adenine dinucleotide reduced + Crotonoyl-CoA  (cytosol)
   Genes: BWG_0207

2. 3-hydroxyacyl-CoA dehydratase (3-hydroxybutanoyl-CoA) (ECOAH1), EC 4.2.1.150, 4.2.1.17, 4.2.1.55
   (S)-3-Hydroxybutanoyl-CoA <=> H2O + Crotonoyl-CoA  (cytosol)
   Genes: BWG_3522 or BWG_2113

3. acyl-CoA dehydrogenase (hexanoyl-CoA) (ACOAD2f), EC 1.3.99.3
   Flavin adenine dinucleotide oxidized + Hexanoyl-CoA (n-C6:0CoA) <=> Flavin adenine dinucleotide reduced + trans-Hex-2-enoyl-CoA  (cytosol)
   Genes: BWG_0207

4. 3-hydroxyacyl-CoA dehydratase (3-hydroxyhexanoyl-CoA) (ECOAH2), EC 4.2.1.17, 4.2.1.74
   (S)-3-Hydroxyhexanoyl-CoA <=> H2O + trans-Hex-2-enoyl-CoA  (cytosol)
   Genes: BWG_3522 or BWG_2113

5. acyl-CoA dehydrogenase (octanoyl-CoA) (ACOAD3f), EC 1.3.3.6, 1.3.8.7, 1.3.8.8
   Octanoyl-CoA (n-C8:0CoA) + Flavin adenine dinucleotide oxidized <=> trans-Oct-2-enoyl-CoA + Flavin adenine dinucleotide reduced  (cytosol)
   Genes: BWG_0207

6. 3-hydroxyacyl-CoA dehydratase (3-hydroxyoctanoyl-CoA) (ECOAH3), EC 4.2.1.17, 4.2.1.74
   (S)-3-Hydroxyoctanoyl-CoA <=> H2O + trans-Oct-2-enoyl-CoA  (cytosol)
   Genes: BWG_3522 or BWG_2113

7. acyl-CoA dehydrogenase (decanoyl-CoA) (ACOAD4f), EC 1.3.99.3
   Decanoyl-CoA (n-C10:0CoA) + Flavin adenine dinucleotide oxidized <=> trans-Dec-2-enoyl-CoA + Flavin adenine dinucleotide reduced  (cytosol)
   Genes: BWG_0207

8. 3-hydroxyacyl-CoA dehydratase (3-hydroxydecanoyl-CoA) (ECOAH4), EC 4.2.1.17, 4.2.1.74
   (S)-3-Hydroxydecanoyl-CoA <=> H2O + trans-Dec-2-enoyl-CoA  (cytosol)
   Genes: BWG_3522 or BWG_2113

9. acyl-CoA dehydrogenase (dodecanoyl-CoA) (ACOAD5f), EC 1.3.3.6, 1.3.8.7, 1.3.8.8
   Dodecanoyl-CoA (n-C12:0CoA) + Flavin adenine dinucleotide oxidized <=> Flavin adenine dinucleotide reduced + trans-Dodec-2-enoyl-CoA  (cytosol)
   Genes: BWG_0207

10. 3-hydroxyacyl-CoA dehydratase (3-hydroxydodecanoyl-CoA) (ECOAH5), EC 4.2.1.17, 4.2.1.74
   (S)-3-Hydroxydodecanoyl-CoA <=> H2O + trans-Dodec-2-enoyl-CoA  (cytosol)
   Genes: BWG_3522 or BWG_2113

11. acyl-CoA dehydrogenase (tetradecanoyl-CoA) (ACOAD6f), EC 1.3.3.6, 1.3.8.7, 1.3.8.8
   Tetradecanoyl-CoA (n-C14:0CoA) + Flavin adenine dinucleotide oxidized <=> Flavin adenine dinucleotide reduced + trans-Tetradec-2-enoyl-CoA  (cytosol)
   Genes: BWG_0207

12. 3-cis-2-trans-enoyl-CoA isomerase (CTECOAI6), EC 5.3.3.8
   Tetradecenoyl-CoA (n-C14:1CoA) <=> trans-Tetradec-2-enoyl-CoA  (cytosol)
   Genes: BWG_3522

13. 3-hydroxyacyl-CoA dehydratase (3-hydroxytetradecanoyl-CoA) (ECOAH6), EC 4.2.1.17, 4.2.1.74
   (S)-3-Hydroxytetradecanoyl-CoA <=> trans-Tetradec-2-enoyl-CoA + H2O  (cytosol)
   Genes: BWG_3522 or BWG_2113

14. acyl-CoA dehydrogenase (octadecanoyl-CoA) (ACOAD8f)
   Stearoyl-CoA (n-C18:0CoA) + Flavin adenine dinucleotide oxidized <=> trans-Octadec-2-enoyl-CoA + Flavin adenine dinucleotide reduced  (cytosol)
   Genes: BWG_0207

15. 3-cis-2-trans-enoyl-CoA isomerase (CTECOAI8), EC 5.3.3.8
   Octadecenoyl-CoA (n-C18:1CoA) <=> trans-Octadec-2-enoyl-CoA  (cytosol)
   Genes: BWG_3522

16. 3-hydroxyacyl-CoA dehydratase (3-hydroxyoctadecanoyl-CoA) (ECOAH8), EC 4.2.1.134, 4.2.1.17
   (S)-3-Hydroxyoctadecanoyl-CoA <=> trans-Octadec-2-enoyl-CoA + H2O  (cytosol)
   Genes: BWG_3522 or BWG_2113

17. 3-cis-2-trans-enoyl-CoA isomerase (CTECOAI7), EC 5.3.3.8
   Hexadecenoyl-CoA (n-C16:1CoA) <=> trans-Hexadec-2-enoyl-CoA  (cytosol)
   Genes: BWG_3522

18. acyl-CoA dehydrogenase (hexadecanoyl-CoA) (ACOAD7f), EC 1.3.3.6, 1.3.8.7, 1.3.8.8
   Palmitoyl-CoA (n-C16:0CoA) + Flavin adenine dinucleotide oxidized <=> trans-Hexadec-2-enoyl-CoA + Flavin adenine dinucleotide reduced  (cytosol)
   Genes: BWG_0207

19. 3-hydroxyacyl-CoA dehydratase (3-hydroxyhexadecanoyl-CoA) (ECOAH7), EC 4.2.1.17, 4.2.1.74
   (S)-3-Hydroxyhexadecanoyl-CoA <=> trans-Hexadec-2-enoyl-CoA + H2O  (cytosol)
   Genes: BWG_3522 or BWG_2113

20. Octadecenoyl coa cis trans isomerization (ODECOAI)
   Octadecenoyl-CoA (n-C18:1CoA) => trans-Octadec-2-enoyl-CoA  (cytosol)
   Genes: BWG_3522

21. hexadecenoyl coa cis trans isomerization (HDCOAI)
   Hexadecenoyl-CoA (n-C16:1CoA) => trans-Hexadec-2-enoyl-CoA  (cytosol)
   Genes: BWG_3522

22. tetradecenoyl coa cis trans isomerization (TDECOAI)
   Tetradecenoyl-CoA (n-C14:1CoA) => trans-Tetradec-2-enoyl-CoA  (cytosol)
   Genes: BWG_3522

23. acetyl-CoA C-acetyltransferase (ACACT1r), EC 2.3.1.9
   2 Acetyl-CoA <=> Coenzyme A + Acetoacetyl-CoA  (cytosol)
   Genes: BWG_1998 or BWG_2114 or BWG_3521

24. 3-hydroxyacyl-CoA dehydrogenase (acetoacetyl-CoA) (HACD1), EC 1.1.1.35
   Nicotinamide adenine dinucleotide - reduced + Acetoacetyl-CoA + H+ <=> (S)-3-Hydroxybutanoyl-CoA + Nicotinamide adenine dinucleotide  (cytosol)
   Genes: BWG_3522 or BWG_2113

25. 3 hydroxyacyl CoA dehydrogenase acetoacetyl CoA (HACD1i), EC 1.1.1.35
   (S)-3-Hydroxybutanoyl-CoA + Nicotinamide adenine dinucleotide => Nicotinamide adenine dinucleotide - reduced + Acetoacetyl-CoA + H+  (cytosol)
   Genes: BWG_3522 or BWG_2113

26. acetyl-CoA C-acyltransferase (butanoyl-CoA) (r) (ACACT2r), EC 2.3.1.16, 2.3.1.9
   Butanoyl-CoA + Acetyl-CoA <=> 3-Oxohexanoyl-CoA + Coenzyme A  (cytosol)
   Genes: BWG_2114 or BWG_3521

27. 3-hydroxyacyl-CoA dehydrogenase (3-oxohexanoyl-CoA) (HACD2), EC 1.1.1.211, 1.1.1.35
   3-Oxohexanoyl-CoA + Nicotinamide adenine dinucleotide - reduced + H+ <=> (S)-3-Hydroxyhexanoyl-CoA + Nicotinamide adenine dinucleotide  (cytosol)
   Genes: BWG_3522 or BWG_2113

28. 3 hydroxyacyl CoA dehydrogenase 3 oxohexanoyl CoA (HACD2i), EC 1.1.1.211, 1.1.1.35
   (S)-3-Hydroxyhexanoyl-CoA + Nicotinamide adenine dinucleotide => 3-Oxohexanoyl-CoA + Nicotinamide adenine dinucleotide - reduced + H+  (cytosol)
   Genes: BWG_3522 or BWG_2113

29. acetyl-CoA C-acyltransferase (hexanoyl-CoA) (r) (ACACT3r), EC 2.3.1.9
   Acetyl-CoA + Hexanoyl-CoA (n-C6:0CoA) <=> Coenzyme A + 3-Oxooctanoyl-CoA  (cytosol)
   Genes: BWG_2114 or BWG_3521

30. 3-hydroxyacyl-CoA dehydrogenase (3-oxooctanoyl-CoA) (HACD3), EC 1.1.1.211, 1.1.1.35
   Nicotinamide adenine dinucleotide - reduced + H+ + 3-Oxooctanoyl-CoA <=> (S)-3-Hydroxyoctanoyl-CoA + Nicotinamide adenine dinucleotide  (cytosol)
   Genes: BWG_3522 or BWG_2113

31. 3 hydroxyacyl CoA dehydrogenase 3 oxooctanoyl CoA (HACD3i), EC 1.1.1.211, 1.1.1.35
   (S)-3-Hydroxyoctanoyl-CoA + Nicotinamide adenine dinucleotide => Nicotinamide adenine dinucleotide - reduced + H+ + 3-Oxooctanoyl-CoA  (cytosol)
   Genes: BWG_2113 or BWG_3522

32. acetyl-CoA C-acyltransferase (octanoyl-CoA) (r) (ACACT4r), EC 2.3.1.16, 2.3.1.9
   Octanoyl-CoA (n-C8:0CoA) + Acetyl-CoA <=> Coenzyme A + 3-Oxodecanoyl-CoA  (cytosol)
   Genes: BWG_2114 or BWG_3521

33. 3-hydroxyacyl-CoA dehydrogenase (3-oxodecanoyl-CoA) (HACD4), EC 1.1.1.211, 1.1.1.35
   Nicotinamide adenine dinucleotide - reduced + H+ + 3-Oxodecanoyl-CoA <=> (S)-3-Hydroxydecanoyl-CoA + Nicotinamide adenine dinucleotide  (cytosol)
   Genes: BWG_3522 or BWG_2113

34. 3 hydroxyacyl CoA dehydrogenase 3 oxodecanoyl CoA (HACD4i), EC 1.1.1.211, 1.1.1.35
   (S)-3-Hydroxydecanoyl-CoA + Nicotinamide adenine dinucleotide => Nicotinamide adenine dinucleotide - reduced + H+ + 3-Oxodecanoyl-CoA  (cytosol)
   Genes: BWG_3522 or BWG_2113

35. acetyl-CoA C-acyltransferase (decanoyl-CoA) (r) (ACACT5r), EC 2.3.1.9
   Decanoyl-CoA (n-C10:0CoA) + Acetyl-CoA <=> Coenzyme A + 3-Oxododecanoyl-CoA  (cytosol)
   Genes: BWG_2114 or BWG_3521

36. 3-hydroxyacyl-CoA dehydrogenase (3-oxododecanoyl-CoA) (HACD5), EC 1.1.1.211, 1.1.1.35
   Nicotinamide adenine dinucleotide - reduced + H+ + 3-Oxododecanoyl-CoA <=> (S)-3-Hydroxydodecanoyl-CoA + Nicotinamide adenine dinucleotide  (cytosol)
   Genes: BWG_3522 or BWG_2113

37. 3 hydroxyacyl CoA dehydrogenase 3 oxododecanoyl CoA (HACD5i), EC 1.1.1.211, 1.1.1.35
   (S)-3-Hydroxydodecanoyl-CoA + Nicotinamide adenine dinucleotide => Nicotinamide adenine dinucleotide - reduced + H+ + 3-Oxododecanoyl-CoA  (cytosol)
   Genes: BWG_3522 or BWG_2113

38. acetyl-CoA C-acyltransferase (dodecanoyl-CoA) (r) (ACACT6r), EC 2.3.1.16, 2.3.1.9
   Dodecanoyl-CoA (n-C12:0CoA) + Acetyl-CoA <=> Coenzyme A + 3-Oxotetradecanoyl-CoA  (cytosol)
   Genes: BWG_2114 or BWG_3521

39. 3-hydroxyacyl-CoA dehydrogenase (3-oxotetradecanoyl-CoA) (HACD6), EC 1.1.1.211, 1.1.1.35
   3-Oxotetradecanoyl-CoA + Nicotinamide adenine dinucleotide - reduced + H+ <=> Nicotinamide adenine dinucleotide + (S)-3-Hydroxytetradecanoyl-CoA  (cytosol)
   Genes: BWG_3522 or BWG_2113

40. 3 hydroxyacyl CoA dehydrogenase 3 oxotetradecanoyl CoA (HACD6i), EC 1.1.1.211, 1.1.1.35
   Nicotinamide adenine dinucleotide + (S)-3-Hydroxytetradecanoyl-CoA => H+ + Nicotinamide adenine dinucleotide - reduced + 3-Oxotetradecanoyl-CoA  (cytosol)
   Genes: BWG_3522 or BWG_2113

41. acetyl-CoA C-acyltransferase (tetradecanoyl-CoA) (r) (ACACT7r), EC 2.3.1.155, 2.3.1.16, 2.3.1.9
   Acetyl-CoA + Tetradecanoyl-CoA (n-C14:0CoA) <=> Coenzyme A + 3-Oxohexadecanoyl-CoA  (cytosol)
   Genes: BWG_2114 or BWG_3521

42. 3-hydroxyacyl-CoA dehydrogenase (3-oxohexadecanoyl-CoA) (HACD7), EC 1.1.1.211, 1.1.1.35
   Nicotinamide adenine dinucleotide - reduced + H+ + 3-Oxohexadecanoyl-CoA <=> (S)-3-Hydroxyhexadecanoyl-CoA + Nicotinamide adenine dinucleotide  (cytosol)
   Genes: BWG_3522 or BWG_2113

43. 3 hydroxyacyl CoA dehydrogenase 3 oxohexadecanoyl CoA (HACD7i), EC 1.1.1.211, 1.1.1.35
   (S)-3-Hydroxyhexadecanoyl-CoA + Nicotinamide adenine dinucleotide => Nicotinamide adenine dinucleotide - reduced + H+ + 3-Oxohexadecanoyl-CoA  (cytosol)
   Genes: BWG_3522 or BWG_2113

44. acetyl-CoA acyltransferase (hexadecanoyl-CoA), (r) (ACACT8r)
   Coenzyme A + 3-Oxooctadecanoyl-CoA <=> Palmitoyl-CoA (n-C16:0CoA) + Acetyl-CoA  (cytosol)
   Genes: BWG_2114 or BWG_3521

45. acetyl-CoA carboxylase (ACCOAC), EC 6.4.1.2
   ATP + Bicarbonate + Acetyl-CoA => Phosphate + H+ + ADP + Malonyl-CoA  (cytosol)
   Genes: BWG_0177 and BWG_2090 and BWG_2954 and BWG_2955

46. Malonyl-CoA-ACP transacylase (MCOATA), EC 2.3.1.-, 2.3.1.0, 2.3.1.39
   acyl carrier protein + Malonyl-CoA <=> Coenzyme A + Malonyl-[acyl-carrier protein]  (cytosol)
   Genes: BWG_0942 and BWG_0940

47. beta-ketoacyl-ACP synthase (KAS14), EC 2.3.1.-, 2.3.1.179, 2.3.1.180
   Acetyl-ACP + H+ + Malonyl-[acyl-carrier protein] => CO2 + Acetoacetyl-ACP + acyl carrier protein  (cytosol)
   Genes: BWG_2097 or BWG_0943

48. Acetyl-CoA ACP transacylase (ACOATA), EC 2.3.1.-, 2.3.1.179, 2.3.1.180
   acyl carrier protein + Acetyl-CoA <=> Acetyl-ACP + Coenzyme A  (cytosol)
   Genes: BWG_0942 and BWG_0939

49. beta-ketoacyl-ACP synthase (2) (KAS15), EC 2.3.1.180
   H+ + Malonyl-[acyl-carrier protein] + Acetyl-CoA => Coenzyme A + CO2 + Acetoacetyl-ACP  (cytosol)
   Genes: BWG_0939

50. Malonyl-ACP decarboxylase (MACPD), EC 2.3.1, 4.1.1.87
   H+ + Malonyl-[acyl-carrier protein] => Acetyl-ACP + CO2  (cytosol)
   Genes: BWG_2097

51. 3-hydroxyacyl-CoA dehydrogenase (3-oxooctadecanoyl-CoA), peroxisomal (HACD8), EC 1.1.1.35
   Nicotinamide adenine dinucleotide - reduced + H+ + 3-Oxooctadecanoyl-CoA <=> (S)-3-Hydroxyoctadecanoyl-CoA + Nicotinamide adenine dinucleotide  (cytosol)
   Genes: BWG_3522 or BWG_2113

52. 3 hydroxyacyl CoA dehydrogenase 3 oxooctadecanoyl CoA (HACD8i), EC 1.1.1.35
   (S)-3-Hydroxyoctadecanoyl-CoA + Nicotinamide adenine dinucleotide => Nicotinamide adenine dinucleotide - reduced + H+ + 3-Oxooctadecanoyl-CoA  (cytosol)
   Genes: BWG_3522 or BWG_2113

Genes: BWG_1998, BWG_2114, BWG_3521, BWG_0177, BWG_2090, BWG_2954, BWG_2955, BWG_0207, BWG_0942, BWG_0939, BWG_3522, BWG_2113, BWG_2097, BWG_0943, BWG_0940